A KEGG organism pathway
Organism: Helicobacter pylori oki673 (Prokaryotes > Bacteria > Campylobacterota > Helicobacter)
Derived from the reference map by orthology, which does not show that the pathway is active here.
Only part of this genome's gene assignments is listed here.

[Genes]
- HPOKI673_00195: ubiquinol cytochrome C oxidoreductase [K00411; EC 7.1.1.8]
- HPOKI673_07700: arginase [K01476; EC 3.5.3.1]

Name of this pathway: Efferocytosis - Helicobacter pylori oki673
KEGG pathway hpyg04148
Class: Cellular Processes > Transport and catabolism
